One subsystem of AGORA2 Escherichia coli KTE54, a genome-scale metabolic model of Escherichia coli KTE54, version 2.01: 1151 reactions (part 2 of 5).

215. AM1c (cyclosporine) diffusion extracellular to periplasm
   AM1c (cyclosporine) [extracellular space] ⇌ AM1c (cyclosporine) [periplasm]

216. AM1c-glucuronide (cyclosporine) diffusion extracellular to periplasm
   AM1c-glucuronide (cyclosporine) [extracellular space] ⇌ AM1c-glucuronide (cyclosporine) [periplasm]

217. Glucuronate transport in via proton symport AM1c-glucuronide (cyclosporine), periplasmatic
   AM1c-glucuronide (cyclosporine) [periplasm] + H+ [periplasm] → AM1c-glucuronide (cyclosporine) [cytosol] + H+ [cytosol]

218. N-(4-Hydroxyphenyl)Propanamide Glucuronide (AM5 Glucuronide) diffusion extracellular to periplasm
   N-(4-Hydroxyphenyl)Propanamide Glucuronide (AM5 Glucuronide) [extracellular space] ⇌ N-(4-Hydroxyphenyl)Propanamide Glucuronide (AM5 Glucuronide) [periplasm]

219. Glucuronate transport in via proton symport N-(4-Hydroxyphenyl)Propanamide Glucuronide (AM5 Glucuronide), periplasmatic
   N-(4-Hydroxyphenyl)Propanamide Glucuronide (AM5 Glucuronide) [periplasm] + H+ [periplasm] → N-(4-Hydroxyphenyl)Propanamide Glucuronide (AM5 Glucuronide) [cytosol] + H+ [cytosol]

220. beta-glucuronidase reaction product export N-(4-Hydroxyphenyl)Propanamide (AM5), periplasmatic
   N-(4-Hydroxyphenyl)Propanamide (AM5) [cytosol] → N-(4-Hydroxyphenyl)Propanamide (AM5) [periplasm]

221. N-(4-Hydroxyphenyl)Propanamide (AM5) diffusion extracellular to periplasm
   N-(4-Hydroxyphenyl)Propanamide (AM5) [extracellular space] ⇌ N-(4-Hydroxyphenyl)Propanamide (AM5) [periplasm]

222. Desmethylnoralfentanil Glucuronide (AM6 Glucuronide) diffusion extracellular to periplasm
   Desmethylnoralfentanil Glucuronide (AM6 Glucuronide) [extracellular space] ⇌ Desmethylnoralfentanil Glucuronide (AM6 Glucuronide) [periplasm]

223. Glucuronate transport in via proton symport Desmethylnoralfentanil Glucuronide (AM6 Glucuronide), periplasmatic
   Desmethylnoralfentanil Glucuronide (AM6 Glucuronide) [periplasm] + H+ [periplasm] → Desmethylnoralfentanil Glucuronide (AM6 Glucuronide) [cytosol] + H+ [cytosol]

224. beta-glucuronidase reaction product export Desmethylnoralfentanil (AM6), periplasmatic
   Desmethylnoralfentanil (AM6) [cytosol] → Desmethylnoralfentanil (AM6) [periplasm]

225. Desmethylnoralfentanil (AM6) diffusion extracellular to periplasm
   Desmethylnoralfentanil (AM6) [extracellular space] ⇌ Desmethylnoralfentanil (AM6) [periplasm]

226. Carboxylamiodarone Glucuronide (M19) diffusion extracellular to periplasm
   Carboxylamiodarone Glucuronide (M19) [extracellular space] ⇌ Carboxylamiodarone Glucuronide (M19) [periplasm]

227. Glucuronate transport in via proton symport Carboxylamiodarone Glucuronide (M19), periplasmatic
   Carboxylamiodarone Glucuronide (M19) [periplasm] + H+ [periplasm] → Carboxylamiodarone Glucuronide (M19) [cytosol] + H+ [cytosol]

228. beta-glucuronidase reaction product export Carboxylamiodarone (M12), periplasmatic
   Carboxylamiodarone (M12) [cytosol] → Carboxylamiodarone (M12) [periplasm]

229. Carboxylamiodarone (M12) diffusion extracellular to periplasm
   Carboxylamiodarone (M12) [extracellular space] ⇌ Carboxylamiodarone (M12) [periplasm]

230. Amiodarone Glucuronide (M16) diffusion extracellular to periplasm
   Amiodarone Glucuronide (M16) [extracellular space] ⇌ Amiodarone Glucuronide (M16) [periplasm]

231. Glucuronate transport in via proton symport Amiodarone Glucuronide (M16), periplasmatic
   Amiodarone Glucuronide (M16) [periplasm] + H+ [periplasm] → Amiodarone Glucuronide (M16) [cytosol] + H+ [cytosol]

232. beta-glucuronidase reaction product export Amiodarone, periplasmatic
   Amiodarone [cytosol] → Amiodarone [periplasm]

233. Amiodarone diffusion extracellular to periplasm
   Amiodarone [extracellular space] ⇌ Amiodarone [periplasm]

234. Amantadine M6 Glucuronide diffusion extracellular to periplasm
   Amantadine M6 Glucuronide [extracellular space] ⇌ Amantadine M6 Glucuronide [periplasm]

235. Glucuronate transport in via proton symport Amantadine M6 Glucuronide, periplasmatic
   Amantadine M6 Glucuronide [periplasm] + H+ [periplasm] → Amantadine M6 Glucuronide [cytosol] + H+ [cytosol]

236. beta-glucuronidase reaction product export Oxidation Product Of M3 M6, periplasmatic
   Oxidation Product Of M3 M6 [cytosol] → Oxidation Product Of M3 M6 [periplasm]

237. Oxidation Product Of M3 M6 diffusion extracellular to periplasm
   Oxidation Product Of M3 M6 [extracellular space] ⇌ Oxidation Product Of M3 M6 [periplasm]

238. 4-Aminobenzoylglycine Glucuronide diffusion extracellular to periplasm
   4-Aminobenzoylglycine Glucuronide [extracellular space] ⇌ 4-Aminobenzoylglycine Glucuronide [periplasm]

239. Glucuronate transport in via proton symport 4-Aminobenzoylglycine Glucuronide, periplasmatic
   4-Aminobenzoylglycine Glucuronide [periplasm] + H+ [periplasm] → 4-Aminobenzoylglycine Glucuronide [cytosol] + H+ [cytosol]

240. beta-glucuronidase reaction product export 4-Aminobenzoylglycine, periplasmatic
   4-Aminobenzoylglycine [cytosol] → 4-Aminobenzoylglycine [periplasm]

241. 4-Aminobenzoylglycine diffusion extracellular to periplasm
   4-Aminobenzoylglycine [extracellular space] ⇌ 4-Aminobenzoylglycine [periplasm]

242. 7-Amino Nitrozepam diffusion extracellular to periplasm
   7-Amino Nitrozepam [extracellular space] ⇌ 7-Amino Nitrozepam [periplasm]

243. L-arabinose diffusion extracellular to periplasm
   L-arabinose [extracellular space] ⇌ L-arabinose [periplasm]

244. L-arabinose transport via ABC system, periplasmatic, EC 3.6.3.17
   L-arabinose [periplasm] + ATP [cytosol] + H2O [cytosol] → ADP [cytosol] + L-arabinose [cytosol] + H+ [cytosol] + phosphate [cytosol]

245. L-arabinose transport via proton symport, periplasmatic
   L-arabinose [periplasm] + H+ [periplasm] ⇌ L-arabinose [cytosol] + H+ [cytosol]

246. Arbutin diffusion extracellular to periplasm
   Arbutin [extracellular space] ⇌ Arbutin [periplasm]

247. arbutin transport via PEP:Pyr PTS, periplasmatic
   Arbutin [periplasm] + Phosphoenolpyruvate [cytosol] → Arbutin 6-phosphate [cytosol] + Pyruvate [cytosol]

248. L-arginine diffusion extracellular to periplasm
   L-arginine [extracellular space] ⇌ L-arginine [periplasm]

249. Y+Lat2 Utilized Transport, periplasmatic
   L-arginine [periplasm] + Ornithine [cytosol] ⇌ L-arginine [cytosol] + Ornithine [periplasm]

250. ornithine transport via ABC system, periplasmatic, EC 3.6.3.21
   ATP [cytosol] + H2O [cytosol] + Ornithine [periplasm] → ADP [cytosol] + H+ [cytosol] + Ornithine [cytosol] + phosphate [cytosol]

251. Ornithine diffusion extracellular to periplasm
   Ornithine [extracellular space] ⇌ Ornithine [periplasm]

252. L-asparagine diffusion extracellular to periplasm
   L-asparagine [extracellular space] ⇌ L-asparagine [periplasm]

253. L-asparagine reversible transport via proton symport, periplasmatic
   L-asparagine [periplasm] + H+ [periplasm] ⇌ L-asparagine [cytosol] + H+ [cytosol]

254. arsenite diffusion extracellular to periplasm
   arsenite [extracellular space] ⇌ arsenite [periplasm]

255. arsenite transport via diffusion, periplasmatic
   arsenite [periplasm] ⇌ arsenite [cytosol]

256. arsenate diffusion extracellular to periplasm
   arsenate [extracellular space] ⇌ arsenate [periplasm]

257. Arsenate transport via permease, periplasmatic
   arsenate [periplasm] ⇌ arsenate [cytosol]

258. L-aspartate diffusion extracellular to periplasm
   L-aspartate [extracellular space] ⇌ L-aspartate [periplasm]

259. L-aspartate transport via ABC system, periplasmatic, EC 3.6.3.21
   L-aspartate [periplasm] + ATP [cytosol] + H2O [cytosol] → ADP [cytosol] + L-aspartate [cytosol] + H+ [cytosol] + phosphate [cytosol]

260. Aspartate transport via proton symport (2 H) irreversible, periplasmatic
   L-aspartate [periplasm] + 2 H+ [periplasm] → L-aspartate [cytosol] + 2 H+ [cytosol]

261. L-asparate transport via proton symport (3 H), periplasmatic
   L-aspartate [periplasm] + 3 H+ [periplasm] → L-aspartate [cytosol] + 3 H+ [cytosol]

262. beta-glucuronidase reaction product export atorvastatin-acid, periplasmatic
   atorvastatin-acid [cytosol] → atorvastatin-acid [periplasm]

263. atorvastatin-acid diffusion extracellular to periplasm
   atorvastatin-acid [extracellular space] ⇌ atorvastatin-acid [periplasm]

264. atorvastatin-acyl-glucuronide / G2 diffusion extracellular to periplasm
   atorvastatin-acyl-glucuronide / G2 [extracellular space] ⇌ atorvastatin-acyl-glucuronide / G2 [periplasm]

265. Glucuronate transport in via proton symport atorvastatin-acyl-glucuronide / G2, periplasmatic
   atorvastatin-acyl-glucuronide / G2 [periplasm] + H+ [periplasm] → atorvastatin-acyl-glucuronide / G2 [cytosol] + H+ [cytosol]

266. atorvastatin-ether-glucuronide -G1 diffusion extracellular to periplasm
   atorvastatin-ether-glucuronide -G1 [extracellular space] ⇌ atorvastatin-ether-glucuronide -G1 [periplasm]

267. Glucuronate transport in via proton symport atorvastatin-ether-glucuronide -G1, periplasmatic
   atorvastatin-ether-glucuronide -G1 [periplasm] + H+ [periplasm] → atorvastatin-ether-glucuronide -G1 [cytosol] + H+ [cytosol]

268. atorvastatin-lactone-ether-glucuronide / G3 diffusion extracellular to periplasm
   atorvastatin-lactone-ether-glucuronide / G3 [extracellular space] ⇌ atorvastatin-lactone-ether-glucuronide / G3 [periplasm]

269. Glucuronate transport in via proton symport atorvastatin-lactone-ether-glucuronide / G3, periplasmatic
   atorvastatin-lactone-ether-glucuronide / G3 [periplasm] + H+ [periplasm] → atorvastatin-lactone-ether-glucuronide / G3 [cytosol] + H+ [cytosol]

270. beta-glucuronidase reaction product export atorvastatin-lactone, periplasmatic
   atorvastatin-lactone [cytosol] → atorvastatin-lactone [periplasm]

271. atorvastatin-lactone diffusion extracellular to periplasm
   atorvastatin-lactone [extracellular space] ⇌ atorvastatin-lactone [periplasm]

272. Bis-(P-Hydroxy-Phenyl)-Pyridyl-2-Methane Glucuronide diffusion extracellular to periplasm
   Bis-(P-Hydroxy-Phenyl)-Pyridyl-2-Methane Glucuronide [extracellular space] ⇌ Bis-(P-Hydroxy-Phenyl)-Pyridyl-2-Methane Glucuronide [periplasm]

273. Glucuronate transport in via proton symport Bis-(P-Hydroxy-Phenyl)-Pyridyl-2-Methane Glucuronide, periplasmatic
   Bis-(P-Hydroxy-Phenyl)-Pyridyl-2-Methane Glucuronide [periplasm] + H+ [periplasm] → Bis-(P-Hydroxy-Phenyl)-Pyridyl-2-Methane Glucuronide [cytosol] + H+ [cytosol]

274. beta-glucuronidase reaction product export (Bis-(P-Hydroxyphenyl)-Pyridyl-2-Methane, periplasmatic
   (Bis-(P-Hydroxyphenyl)-Pyridyl-2-Methane [cytosol] → (Bis-(P-Hydroxyphenyl)-Pyridyl-2-Methane [periplasm]

275. (Bis-(P-Hydroxyphenyl)-Pyridyl-2-Methane diffusion extracellular to periplasm
   (Bis-(P-Hydroxyphenyl)-Pyridyl-2-Methane [extracellular space] ⇌ (Bis-(P-Hydroxyphenyl)-Pyridyl-2-Methane [periplasm]

276. beta-glucuronidase reaction product export BILR 355, periplasmatic
   BILR 355 [cytosol] → BILR 355 [periplasm]

277. BILR 355 diffusion extracellular to periplasm
   BILR 355 [extracellular space] ⇌ BILR 355 [periplasm]

278. BILR M10 diffusion extracellular to periplasm
   BILR M10 [extracellular space] ⇌ BILR M10 [periplasm]

279. Glucuronate transport in via proton symport BILR M10, periplasmatic
   BILR M10 [periplasm] + H+ [periplasm] → BILR M10 [cytosol] + H+ [cytosol]

280. BILR M12 diffusion extracellular to periplasm
   BILR M12 [extracellular space] ⇌ BILR M12 [periplasm]

281. Glucuronate transport in via proton symport BILR M12, periplasmatic
   BILR M12 [periplasm] + H+ [periplasm] → BILR M12 [cytosol] + H+ [cytosol]

282. beta-glucuronidase reaction product export BILR M14, periplasmatic
   BILR M14 [cytosol] → BILR M14 [periplasm]

283. BILR M14 diffusion extracellular to periplasm
   BILR M14 [extracellular space] ⇌ BILR M14 [periplasm]

284. BILR M15 diffusion extracellular to periplasm
   BILR M15 [extracellular space] ⇌ BILR M15 [periplasm]

285. Glucuronate transport in via proton symport BILR M15, periplasmatic
   BILR M15 [periplasm] + H+ [periplasm] → BILR M15 [cytosol] + H+ [cytosol]

286. BILR M16 diffusion extracellular to periplasm
   BILR M16 [extracellular space] ⇌ BILR M16 [periplasm]

287. Glucuronate transport in via proton symport BILR M16, periplasmatic
   BILR M16 [periplasm] + H+ [periplasm] → BILR M16 [cytosol] + H+ [cytosol]

288. beta-glucuronidase reaction product export BILR M7, periplasmatic
   BILR M7 [cytosol] → BILR M7 [periplasm]

289. BILR M7 diffusion extracellular to periplasm
   BILR M7 [extracellular space] ⇌ BILR M7 [periplasm]

290. Bosentan Glucuronide diffusion extracellular to periplasm
   Bosentan Glucuronide [extracellular space] ⇌ Bosentan Glucuronide [periplasm]

291. Glucuronate transport in via proton symport Bosentan Glucuronide, periplasmatic
   Bosentan Glucuronide [periplasm] + H+ [periplasm] → Bosentan Glucuronide [cytosol] + H+ [cytosol]

292. beta-glucuronidase reaction product export Bosentan, periplasmatic
   Bosentan [cytosol] → Bosentan [periplasm]

293. Bosentan diffusion extracellular to periplasm
   Bosentan [extracellular space] ⇌ Bosentan [periplasm]

294. Biotin diffusion extracellular to periplasm
   Biotin [extracellular space] ⇌ Biotin [periplasm]

295. Biotin uptake via permease (reversible), periplasmatic
   Biotin [periplasm] ⇌ Biotin [cytosol]

296. butanesulfonate diffusion extracellular to periplasm
   butanesulfonate [extracellular space] ⇌ butanesulfonate [periplasm]

297. butanesulfonate transport via ABC system, periplasmatic
   ATP [cytosol] + butanesulfonate [periplasm] + H2O [cytosol] → ADP [cytosol] + butanesulfonate [cytosol] + H+ [cytosol] + phosphate [cytosol]

298. butyrate diffusion extracellular to periplasm
   Butyrate [extracellular space] ⇌ Butyrate [periplasm]

299. Butyrate Transport via Proton Symport, Reversible, periplasmatic
   Butyrate [periplasm] + H+ [periplasm] ⇌ Butyrate [cytosol] + H+ [cytosol]

300. Benzamide transport via proton symport, periplasm
   Benzamide [periplasm] + H+ [periplasm] ⇌ Benzamide [cytosol] + H+ [cytosol]

301. Benzoic Acid Glucuronide diffusion extracellular to periplasm
   Benzoic Acid Glucuronide [extracellular space] ⇌ Benzoic Acid Glucuronide [periplasm]

302. Glucuronate transport in via proton symport Benzoic Acid Glucuronide, periplasmatic
   Benzoic Acid Glucuronide [periplasm] + H+ [periplasm] → Benzoic Acid Glucuronide [cytosol] + H+ [cytosol]

303. beta-glucuronidase reaction product export Benzoate, periplasmatic
   benzoate [cytosol] → benzoate [periplasm]

304. benzoate diffusion extracellular to periplasm
   benzoate [extracellular space] ⇌ benzoate [periplasm]

305. chenodeoxycholate diffusion extracellular to periplasm
   chenodeoxycholate [extracellular space] ⇌ chenodeoxycholate [periplasm]

306. Bile acid transport, chenodeoxycholate, periplasmatic
   chenodeoxycholate [periplasm] + H+ [periplasm] ⇌ chenodeoxycholate [cytosol] + H+ [cytosol]

307. calcium(2+) diffusion extracellular to periplasm, EC 3.6.3.8
   calcium(2+) [extracellular space] ⇌ calcium(2+) [periplasm]

308. Calcium transport via proton antiport, irreversible, periplasmatic
   calcium(2+) [periplasm] + H+ [cytosol] → calcium(2+) [cytosol] + H+ [periplasm]

309. S-carboxy ibuprofen glucuronide diffusion extracellular to periplasm
   S-carboxy ibuprofen glucuronide [extracellular space] ⇌ S-carboxy ibuprofen glucuronide [periplasm]

310. Glucuronate transport in via proton symport (in),S-carboxy ibuprofen glucuronide, periplasmatic
   S-carboxy ibuprofen glucuronide [periplasm] + H+ [periplasm] → S-carboxy ibuprofen glucuronide [cytosol] + H+ [cytosol]

311. beta-glucuronidase reaction product export,S-carboxy ibuprofen, periplasmatic
   S-carboxy ibuprofen [cytosol] → S-carboxy ibuprofen [periplasm]

312. S-carboxy ibuprofen diffusion extracellular to periplasm
   S-carboxy ibuprofen [extracellular space] ⇌ S-carboxy ibuprofen [periplasm]

313. Cob(I)alamin diffusion extracellular to periplasm
   Cob(I)alamin [extracellular space] ⇌ Cob(I)alamin [periplasm]

314. Cob(1)alamin transport via ABC system, periplasmatic, EC 3.6.3.33
   ATP [cytosol] + Cob(I)alamin [periplasm] + H2O [cytosol] → ADP [cytosol] + Cob(I)alamin [cytosol] + H+ [cytosol] + phosphate [cytosol]

315. Cobalamin secretion, periplasmatic
   Cob(I)alamin [cytosol] → Cob(I)alamin [periplasm]

316. Cob(II)alamin diffusion extracellular to periplasm
   Cob(II)alamin [extracellular space] ⇌ Cob(II)alamin [periplasm]

317. Cob(II)alamin transport via ABC system, periplasmatic
   ATP [cytosol] + Cob(II)alamin [periplasm] + H2O [cytosol] → ADP [cytosol] + Cob(II)alamin [cytosol] + H+ [cytosol] + phosphate [cytosol]

318. Carbamazepine Glucuronide diffusion extracellular to periplasm
   Carbamazepine Glucuronide [extracellular space] ⇌ Carbamazepine Glucuronide [periplasm]

319. Glucuronate transport in via proton symport Carbamazepine Glucuronide, periplasmatic
   Carbamazepine Glucuronide [periplasm] + H+ [periplasm] → Carbamazepine Glucuronide [cytosol] + H+ [cytosol]

320. beta-glucuronidase reaction product export Carbamazepine, periplasmatic
   Carbamazepine [cytosol] → Carbamazepine [periplasm]

321. Carbamazepine diffusion extracellular to periplasm
   Carbamazepine [extracellular space] ⇌ Carbamazepine [periplasm]

322. cadmium transport out via ABC system, periplasmatic
   ATP [cytosol] + Cadmium [cytosol] + H2O [cytosol] → ADP [cytosol] + Cadmium [periplasm] + H+ [cytosol] + phosphate [cytosol]

323. Cadmium diffusion extracellular to periplasm
   Cadmium [extracellular space] ⇌ Cadmium [periplasm]

324. CD6168 Glucuronide diffusion extracellular to periplasm
   CD6168 Glucuronide [extracellular space] ⇌ CD6168 Glucuronide [periplasm]

325. Glucuronate transport in via proton symport CD6168 Glucuronide, periplasmatic
   CD6168 Glucuronide [periplasm] + H+ [periplasm] → CD6168 Glucuronide [cytosol] + H+ [cytosol]

326. beta-glucuronidase reaction product export CD6168, periplasmatic
   CD6168 [cytosol] → CD6168 [periplasm]

327. CD6168 diffusion extracellular to periplasm
   CD6168 [extracellular space] ⇌ CD6168 [periplasm]

328. L-cysteinylglycine diffusion extracellular to periplasm
   L-cysteinylglycine [extracellular space] ⇌ L-cysteinylglycine [periplasm]

329. L-cysteinylglycine transport via ABC system, periplasmatic
   ATP [cytosol] + L-cysteinylglycine [periplasm] + H2O [cytosol] → ADP [cytosol] + L-cysteinylglycine [cytosol] + H+ [cytosol] + phosphate [cytosol]

330. Chloramphenicol 3-Glucuronide diffusion extracellular to periplasm
   Chloramphenicol 3-Glucuronide [extracellular space] ⇌ Chloramphenicol 3-Glucuronide [periplasm]

331. Glucuronate transport in via proton symport Chloramphenicol 3-Glucuronide, periplasmatic
   Chloramphenicol 3-Glucuronide [periplasm] + H+ [periplasm] → Chloramphenicol 3-Glucuronide [cytosol] + H+ [cytosol]

332. beta-glucuronidase reaction product export Chloramphenicol, periplasmatic
   Chloramphenicol [cytosol] → Chloramphenicol [periplasm]

333. Chloramphenicol diffusion extracellular to periplasm
   Chloramphenicol [extracellular space] ⇌ Chloramphenicol [periplasm]

334. Cholate diffusion extracellular to periplasm
   Cholate [extracellular space] ⇌ Cholate [periplasm]

335. Bile acid transport, cholate, periplasmatic
   Cholate [periplasm] + H+ [periplasm] ⇌ Cholate [cytosol] + H+ [cytosol]

336. Choline diffusion extracellular to periplasm
   Choline [extracellular space] ⇌ Choline [periplasm]

337. choline transport via proton symport, reversible, periplasmatic
   Choline [periplasm] + H+ [periplasm] ⇌ Choline [cytosol] + H+ [cytosol]

338. Citrate diffusion extracellular to periplasm
   Citrate [extracellular space] ⇌ Citrate [periplasm]

339. Citrate transport via succinate antiport, periplasmatic
   Citrate [periplasm] + Succinate [cytosol] ⇌ Citrate [cytosol] + Succinate [periplasm]

340. succinate transport via proton symport (2 H), periplasmatic
   2 H+ [periplasm] + Succinate [periplasm] → 2 H+ [cytosol] + Succinate [cytosol]

341. Succinate transport via diffusion, periplasmatic
   Succinate [cytosol] ⇌ Succinate [periplasm]

342. Succintate transport via proton symport (3 H), periplasmatic
   3 H+ [periplasm] + Succinate [periplasm] → 3 H+ [cytosol] + Succinate [cytosol]

343. Succinate diffusion extracellular to periplasm
   Succinate [extracellular space] ⇌ Succinate [periplasm]

344. Carboxycelecoxib Glucuronide diffusion extracellular to periplasm
   Carboxycelecoxib Glucuronide [extracellular space] ⇌ Carboxycelecoxib Glucuronide [periplasm]

345. Glucuronate transport in via proton symport Carboxycelecoxib Glucuronide, periplasmatic
   Carboxycelecoxib Glucuronide [periplasm] + H+ [periplasm] → Carboxycelecoxib Glucuronide [cytosol] + H+ [cytosol]

346. beta-glucuronidase reaction product export Carboxycelecoxib, periplasmatic
   Carboxycelecoxib [cytosol] → Carboxycelecoxib [periplasm]

347. Carboxycelecoxib diffusion extracellular to periplasm
   Carboxycelecoxib [extracellular space] ⇌ Carboxycelecoxib [periplasm]

348. Celecoxib Glucuronide diffusion extracellular to periplasm
   Celecoxib Glucuronide [extracellular space] ⇌ Celecoxib Glucuronide [periplasm]

349. Glucuronate transport in via proton symport Celecoxib Glucuronide, periplasmatic
   Celecoxib Glucuronide [periplasm] + H+ [periplasm] → Celecoxib Glucuronide [cytosol] + H+ [cytosol]

350. beta-glucuronidase reaction product export Celecoxib, periplasmatic
   Celecoxib [cytosol] → Celecoxib [periplasm]

351. Celecoxib diffusion extracellular to periplasm
   Celecoxib [extracellular space] ⇌ Celecoxib [periplasm]

352. beta-glucuronidase reaction product export Clopidogrel Carboxylic Acid, periplasmatic
   Clopidogrel Carboxylic Acid [cytosol] → Clopidogrel Carboxylic Acid [periplasm]

353. Clopidogrel Carboxylic Acid diffusion extracellular to periplasm
   Clopidogrel Carboxylic Acid [extracellular space] ⇌ Clopidogrel Carboxylic Acid [periplasm]

354. Clopidogrel Acyl-Beta-D-Glucuronide diffusion extracellular to periplasm
   Clopidogrel Acyl-Beta-D-Glucuronide [extracellular space] ⇌ Clopidogrel Acyl-Beta-D-Glucuronide [periplasm]

355. Glucuronate transport in via proton symport Clopidogrel Acyl-Beta-D-Glucuronide, periplasmatic
   Clopidogrel Acyl-Beta-D-Glucuronide [periplasm] + H+ [periplasm] → Clopidogrel Acyl-Beta-D-Glucuronide [cytosol] + H+ [cytosol]

356. Chloride diffusion extracellular to periplasm
   Chloride [extracellular space] ⇌ Chloride [periplasm]

357. Major Facilitator(MFS) TCDB:2.A.1.14.6, periplasmatic
   Chloride [periplasm] ⇌ Chloride [cytosol]

358. carbon dioxide diffusion extracellular to periplasm
   CO2 [extracellular space] ⇌ CO2 [periplasm]

359. CO2 Transporter via Diffusion, periplasmatic
   CO2 [periplasm] ⇌ CO2 [cytosol]

360. Co2+ diffusion extracellular to periplasm
   Co2+ [extracellular space] ⇌ Co2+ [periplasm]

361. cobalt transport in/out via permease (no H+), periplasmatic
   Co2+ [cytosol] ⇌ Co2+ [periplasm]

362. L-Carnitine diffusion extracellular to periplasm
   L-Carnitine [extracellular space] ⇌ L-Carnitine [periplasm]

363. Carnitine/butyrobetaine antiporter, periplasmatic
   L-Carnitine [periplasm] + gamma-butyrobetaine [cytosol] ⇌ L-Carnitine [cytosol] + gamma-butyrobetaine [periplasm]

364. gamma-butyrobetaine diffusion extracellular to periplasm
   gamma-butyrobetaine [extracellular space] ⇌ gamma-butyrobetaine [periplasm]

365. beta-glucuronidase reaction product export cerivastatin-M1, periplasmatic
   cerivastatin-M1 [cytosol] → cerivastatin-M1 [periplasm]

366. cerivastatin-M1 diffusion extracellular to periplasm
   cerivastatin-M1 [extracellular space] ⇌ cerivastatin-M1 [periplasm]

367. beta-glucuronidase reaction product export cerivastatin-M23, periplasmatic
   cerivastatin-M23 [cytosol] → cerivastatin-M23 [periplasm]

368. cerivastatin-M23 diffusion extracellular to periplasm
   cerivastatin-M23 [extracellular space] ⇌ cerivastatin-M23 [periplasm]

369. cytosine diffusion extracellular to periplasm
   cytosine [extracellular space] ⇌ cytosine [periplasm]

370. cytosine transport in via proton symport, periplasmatic
   cytosine [periplasm] + H+ [periplasm] → cytosine [cytosol] + H+ [cytosol]

371. crotonobetaine diffusion extracellular to periplasm
   crotonobetaine [extracellular space] ⇌ crotonobetaine [periplasm]

372. Crotonobetaine transport, periplasmatic
   crotonobetaine [cytosol] → crotonobetaine [periplasm]

373. Cu2+ diffusion extracellular to periplasm
   Cu2+ [extracellular space] ⇌ Cu2+ [periplasm]

374. Copper transport via ABC system, periplasmatic
   ATP [cytosol] + Cu2+ [periplasm] + H2O [cytosol] → ADP [cytosol] + Cu2+ [cytosol] + H+ [cytosol] + phosphate [cytosol]

375. Copper export via ATPase, periplasmatic
   ATP [cytosol] + Cu2+ [cytosol] + H2O [cytosol] → ADP [cytosol] + Cu2+ [periplasm] + H+ [cytosol] + phosphate [cytosol]

376. cerivastatin-M1-glucuronide diffusion extracellular to periplasm
   cerivastatin-M1-glucuronide [extracellular space] ⇌ cerivastatin-M1-glucuronide [periplasm]

377. Glucuronate transport in via proton symport cerivastatin-M1-glucuronide, periplasmatic
   cerivastatin-M1-glucuronide [periplasm] + H+ [periplasm] → cerivastatin-M1-glucuronide [cytosol] + H+ [cytosol]

378. cerivastatin-M23-glucuronide diffusion extracellular to periplasm
   cerivastatin-M23-glucuronide [extracellular space] ⇌ cerivastatin-M23-glucuronide [periplasm]

379. Glucuronate transport in via proton symport cerivastatin-M23-glucuronide, periplasmatic
   cerivastatin-M23-glucuronide [periplasm] + H+ [periplasm] → cerivastatin-M23-glucuronide [cytosol] + H+ [cytosol]

380. Cyanate diffusion extracellular to periplasm
   Cyanate [extracellular space] ⇌ Cyanate [periplasm]

381. Cyanate transport via proton symport, periplasmatic
   Cyanate [periplasm] + H+ [periplasm] → Cyanate [cytosol] + H+ [cytosol]

382. Cytidine diffusion extracellular to periplasm
   Cytidine [extracellular space] ⇌ Cytidine [periplasm]

383. cytidine transport in via proton symport, periplasmatic
   Cytidine [periplasm] + H+ [periplasm] → Cytidine [cytosol] + H+ [cytosol]

384. Cytidine Transport in via Sodium Symport, periplasmatic
   Cytidine [periplasm] + Sodium [periplasm] → Cytidine [cytosol] + Sodium [cytosol]

385. Clonazepam diffusion extracellular to periplasm
   Clonazepam [extracellular space] ⇌ Clonazepam [periplasm]

386. Deaminated Amiodarone Glucuronide (M14) diffusion extracellular to periplasm
   Deaminated Amiodarone Glucuronide (M14) [extracellular space] ⇌ Deaminated Amiodarone Glucuronide (M14) [periplasm]

387. Glucuronate transport in via proton symport Deaminated Amiodarone Glucuronide (M14), periplasmatic
   Deaminated Amiodarone Glucuronide (M14) [periplasm] + H+ [periplasm] → Deaminated Amiodarone Glucuronide (M14) [cytosol] + H+ [cytosol]

388. beta-glucuronidase reaction product export Deaminated Amiodarone (M5), periplasmatic
   Deaminated Amiodarone (M5) [cytosol] → Deaminated Amiodarone (M5) [periplasm]

389. Deaminated Amiodarone (M5) diffusion extracellular to periplasm
   Deaminated Amiodarone (M5) [extracellular space] ⇌ Deaminated Amiodarone (M5) [periplasm]

390. 2-deoxyadenosine diffusion extracellular to periplasm
   2-deoxyadenosine [extracellular space] ⇌ 2-deoxyadenosine [periplasm]

391. deoxyadenosine transport in via proton symport reversible, periplasmatic
   2-deoxyadenosine [periplasm] + H+ [periplasm] ⇌ 2-deoxyadenosine [cytosol] + H+ [cytosol]

392. Diclofenac Acyl Glucuronide diffusion extracellular to periplasm
   Diclofenac Acyl Glucuronide [extracellular space] ⇌ Diclofenac Acyl Glucuronide [periplasm]

393. Glucuronate transport in via proton symport Diclofenac Acyl Glucuronide, periplasmatic
   Diclofenac Acyl Glucuronide [periplasm] + H+ [periplasm] → Diclofenac Acyl Glucuronide [cytosol] + H+ [cytosol]

394. beta-glucuronidase reaction product export Diclofenac, periplasmatic
   Diclofenac [cytosol] → Diclofenac [periplasm]

395. Diclofenac diffusion extracellular to periplasm
   Diclofenac [extracellular space] ⇌ Diclofenac [periplasm]

396. deoxycholic acid diffusion extracellular to periplasm
   deoxycholic acid [extracellular space] ⇌ deoxycholic acid [periplasm]

397. Deoxycytidine diffusion extracellular to periplasm
   Deoxycytidine [extracellular space] ⇌ Deoxycytidine [periplasm]

398. deoxycytidine transport in via proton symport reversible, periplasmatic
   Deoxycytidine [periplasm] + H+ [periplasm] ⇌ Deoxycytidine [cytosol] + H+ [cytosol]

399. Di-N-Desethylamiodarone Glucuronide Conjugate (DDEA_Glc)  diffusion extracellular to periplasm
   Di-N-Desethylamiodarone Glucuronide Conjugate (DDEA_Glc) [extracellular space] ⇌ Di-N-Desethylamiodarone Glucuronide Conjugate (DDEA_Glc) [periplasm]

400. Glucuronate transport in via proton symport Di-N-Desethylamiodarone Glucuronide Conjugate (DDEA_Glc), periplasmatic
   Di-N-Desethylamiodarone Glucuronide Conjugate (DDEA_Glc) [periplasm] + H+ [periplasm] → Di-N-Desethylamiodarone Glucuronide Conjugate (DDEA_Glc) [cytosol] + H+ [cytosol]

401. beta-glucuronidase reaction product export Di-N-Desethylamiodarone (DDEA), periplasmatic
   Di-N-Desethylamiodarone (DDEA) [cytosol] → Di-N-Desethylamiodarone (DDEA) [periplasm]

402. Di-N-Desethylamiodarone (DDEA)  diffusion extracellular to periplasm
   Di-N-Desethylamiodarone (DDEA) [extracellular space] ⇌ Di-N-Desethylamiodarone (DDEA) [periplasm]

403. Desmethylastemozole Glucuronide diffusion extracellular to periplasm
   Desmethylastemozole Glucuronide [extracellular space] ⇌ Desmethylastemozole Glucuronide [periplasm]

404. Glucuronate transport in via proton symport Desmethylastemozole Glucuronide, periplasmatic
   Desmethylastemozole Glucuronide [periplasm] + H+ [periplasm] → Desmethylastemozole Glucuronide [cytosol] + H+ [cytosol]

405. beta-glucuronidase reaction product export Desmethylastemizole, periplasmatic
   Desmethylastemizole [cytosol] → Desmethylastemizole [periplasm]

406. Desmethylastemizole diffusion extracellular to periplasm
   Desmethylastemizole [extracellular space] ⇌ Desmethylastemizole [periplasm]

407. Gemcitabine diffusion extracellular to periplasm
   Gemcitabine [extracellular space] ⇌ Gemcitabine [periplasm]

408. Cytidine Deaminase (Gemcitabine), periplasmatic
   Gemcitabine + H2O + H+ → 2,2-Difluorodeoxyuridine + Ammonium  (periplasm)

409. 2,2-Difluorodeoxyuridine diffusion extracellular to periplasm
   2,2-Difluorodeoxyuridine [extracellular space] ⇌ 2,2-Difluorodeoxyuridine [periplasm]

410. glycochenodeoxycholate diffusion extracellular to periplasm
   glycochenodeoxycholate [extracellular space] ⇌ glycochenodeoxycholate [periplasm]

411. Deoxyguanosine diffusion extracellular to periplasm
   Deoxyguanosine [extracellular space] ⇌ Deoxyguanosine [periplasm]

412. deoxyguanosine transport in via proton symport, periplasmatic
   Deoxyguanosine [periplasm] + H+ [periplasm] → Deoxyguanosine [cytosol] + H+ [cytosol]

413. 5,6-Dihydro-5-fluorouracil diffusion extracellular to periplasm
   5,6-Dihydro-5-fluorouracil [extracellular space] ⇌ 5,6-Dihydro-5-fluorouracil [periplasm]

414. 5,6-Dihydro 5-Fluoro Uracil Transport via Faciliated Diffusion, periplasmatic
   5,6-Dihydro-5-fluorouracil [periplasm] ⇌ 5,6-Dihydro-5-fluorouracil [cytosol]

415. 2,3-dihydroxicinnamic acid diffusion extracellular to periplasm
   2,3-dihydroxicinnamic acid [extracellular space] ⇌ 2,3-dihydroxicinnamic acid [periplasm]

416. 2,3-dihydroxicinnamic acid transport in via proton symport reversible, periplasmatic
   2,3-dihydroxicinnamic acid [periplasm] + H+ [periplasm] ⇌ 2,3-dihydroxicinnamic acid [cytosol] + H+ [cytosol]

417. 3-(2,3-Dihydroxyphenyl)propanoate diffusion extracellular to periplasm
   3-(2,3-Dihydroxyphenyl)propanoate [extracellular space] ⇌ 3-(2,3-Dihydroxyphenyl)propanoate [periplasm]

418. 3-(2,3-Dihydroxyphenyl)propanoate transport in via proton symport reversible, periplasmatic
   3-(2,3-Dihydroxyphenyl)propanoate [periplasm] + H+ [periplasm] ⇌ 3-(2,3-Dihydroxyphenyl)propanoate [cytosol] + H+ [cytosol]

419. Digoxin 16-Glucuronide diffusion extracellular to periplasm
   Digoxin 16-Glucuronide [extracellular space] ⇌ Digoxin 16-Glucuronide [periplasm]

420. Glucuronate transport in via proton symport Digoxin 16-Glucuronide, periplasmatic
   Digoxin 16-Glucuronide [periplasm] + H+ [periplasm] → Digoxin 16-Glucuronide [cytosol] + H+ [cytosol]

421. beta-glucuronidase reaction product export Digoxin, periplasmatic
   Digoxin [cytosol] → Digoxin [periplasm]

422. Digoxin diffusion extracellular to periplasm
   Digoxin [extracellular space] ⇌ Digoxin [periplasm]

423. Deoxyinosine diffusion extracellular to periplasm
   Deoxyinosine [extracellular space] ⇌ Deoxyinosine [periplasm]

424. deoxyinosine transport in via proton symport, periplasmatic
   Deoxyinosine [periplasm] + H+ [periplasm] → Deoxyinosine [cytosol] + H+ [cytosol]

425. Deleobuvir Glucuronide diffusion extracellular to periplasm
   Deleobuvir Glucuronide [extracellular space] ⇌ Deleobuvir Glucuronide [periplasm]

426. Glucuronate transport in via proton symport Deleobuvir Glucuronide, periplasmatic
   Deleobuvir Glucuronide [periplasm] + H+ [periplasm] → Deleobuvir Glucuronide [cytosol] + H+ [cytosol]

427. beta-glucuronidase reaction product export Deleobuvir, periplasmatic
   Deleobuvir [cytosol] → Deleobuvir [periplasm]

428. Deleobuvir diffusion extracellular to periplasm
   Deleobuvir [extracellular space] ⇌ Deleobuvir [periplasm]

429. Dimethylamine diffusion extracellular to periplasm
   Dimethylamine [extracellular space] ⇌ Dimethylamine [periplasm]

430. Dimethylamine transport via proton symport, reversible, periplasmatic
   Dimethylamine [periplasm] + H+ [periplasm] ⇌ Dimethylamine [cytosol] + H+ [cytosol]

431. Dimethyl sulfoxide diffusion extracellular to periplasm
   Dimethyl sulfoxide [extracellular space] ⇌ Dimethyl sulfoxide [periplasm]

432. Dimethyl sulfide diffusion extracellular to periplasm
   Dimethyl sulfide [extracellular space] ⇌ Dimethyl sulfide [periplasm]

433. beta-glucuronidase reaction product export 5-O-Desmethyl Donepezil, periplasmatic
   5-O-Desmethyl Donepezil [cytosol] → 5-O-Desmethyl Donepezil [periplasm]

434. 5-O-Desmethyl Donepezil diffusion extracellular to periplasm
   5-O-Desmethyl Donepezil [extracellular space] ⇌ 5-O-Desmethyl Donepezil [periplasm]

435. beta-glucuronidase reaction product export 6-O-Desmethyldonepezil, periplasmatic
   6-O-Desmethyldonepezil [cytosol] → 6-O-Desmethyldonepezil [periplasm]

436. 6-O-Desmethyldonepezil diffusion extracellular to periplasm
   6-O-Desmethyldonepezil [extracellular space] ⇌ 6-O-Desmethyldonepezil [periplasm]

437. Donepezil Metabolite M11 diffusion extracellular to periplasm
   Donepezil Metabolite M11 [extracellular space] ⇌ Donepezil Metabolite M11 [periplasm]

438. Glucuronate transport in via proton symport Donepezil Metabolite M11, periplasmatic
   Donepezil Metabolite M11 [periplasm] + H+ [periplasm] → Donepezil Metabolite M11 [cytosol] + H+ [cytosol]

439. Donepezil Metabolite M12 diffusion extracellular to periplasm
   Donepezil Metabolite M12 [extracellular space] ⇌ Donepezil Metabolite M12 [periplasm]

440. Glucuronate transport in via proton symport Donepezil Metabolite M12, periplasmatic
   Donepezil Metabolite M12 [periplasm] + H+ [periplasm] → Donepezil Metabolite M12 [cytosol] + H+ [cytosol]

441. Donepezil Metabolite M13 diffusion extracellular to periplasm
   Donepezil Metabolite M13 [extracellular space] ⇌ Donepezil Metabolite M13 [periplasm]

442. Glucuronate transport in via proton symport Donepezil Metabolite M13, periplasmatic
   Donepezil Metabolite M13 [periplasm] + H+ [periplasm] → Donepezil Metabolite M13 [cytosol] + H+ [cytosol]

443. Donepezil Metabolite M14 diffusion extracellular to periplasm
   Donepezil Metabolite M14 [extracellular space] ⇌ Donepezil Metabolite M14 [periplasm]

444. Glucuronate transport in via proton symport Donepezil Metabolite M14, periplasmatic
   Donepezil Metabolite M14 [periplasm] + H+ [periplasm] → Donepezil Metabolite M14 [cytosol] + H+ [cytosol]

445. beta-glucuronidase reaction product export Donepezil Metabolite M9, periplasmatic
   Donepezil Metabolite M9 [cytosol] → Donepezil Metabolite M9 [periplasm]

446. Donepezil Metabolite M9 diffusion extracellular to periplasm
   Donepezil Metabolite M9 [extracellular space] ⇌ Donepezil Metabolite M9 [periplasm]

447. Etravarine Dihydroxylated Glucuronide diffusion extracellular to periplasm
   Etravarine Dihydroxylated Glucuronide [extracellular space] ⇌ Etravarine Dihydroxylated Glucuronide [periplasm]

448. Glucuronate transport in via proton symport Etravarine Dihydroxylated Glucuronide, periplasmatic
   Etravarine Dihydroxylated Glucuronide [periplasm] + H+ [periplasm] → Etravarine Dihydroxylated Glucuronide [cytosol] + H+ [cytosol]

449. beta-glucuronidase reaction product export Etravarine Dihydroxylated (M4  M5  M6), periplasmatic
   Etravarine Dihydroxylated (M4, M5, M6) [cytosol] → Etravarine Dihydroxylated (M4, M5, M6) [periplasm]

450. Etravarine Dihydroxylated (M4, M5, M6) diffusion extracellular to periplasm
   Etravarine Dihydroxylated (M4, M5, M6) [extracellular space] ⇌ Etravarine Dihydroxylated (M4, M5, M6) [periplasm]

451. Dihydroxyvoriconazole Glucuronide diffusion extracellular to periplasm
   Dihydroxyvoriconazole Glucuronide [extracellular space] ⇌ Dihydroxyvoriconazole Glucuronide [periplasm]

Subsystem: Transport, periplasmatic